De Novo Triacylglycerol Biosynthesis TG(20:1(11Z)/22:2(13Z,16Z)/22:2(13Z,16Z)) (SMP0076443, PW077459)

Organism: Bos taurus
Category: Metabolic

Summary:
A triglyceride (TG, triacylglycerol, TAG, or triacylglyceride) is an ester derived from glycerol and three fatty acids. Triglycerides are the main constituents of body fat in humans and other animals, as well as vegetable fat. They are also present in the blood to enable the bidirectional transference of adipose fat and blood glucose from the liver, and are a major component of human skin oils (Wikipedia). De novo biosynthesis of triglycerides is also known as the phosphatidic acid pathway, and it is mainly associated with the liver and adipose tissue. All membrane-localized enzymes are coloured dark green in the image. First, dihydroxyacetone phosphate (or glycerone phosphate) from glycolysis is used by the cytosolic enzyme glycerol-3-phosphate dehydrogenase [NAD(+)] to synthesize sn-glycerol 3-phosphate. Second, the mitochondrial outer membrane enzyme glycerol-3-phosphate acyltransferase esterifies an acyl-group to the sn-1 position of sn-glycerol 3-phosphate to form 1-acyl-sn-glycerol 3-phosphate (lysophosphatidic acid or LPA). The next three steps are localized to the endoplasmic reticulum membrane. The enzyme 1-acyl-sn-glycerol-3-phosphate acyltransferase converts LPA into phosphatidic acid (1,2-diacyl-sn-glycerol 3-phosphate) by esterifying an acyl-group to the sn-2 position of the glycerol backbone. Next, magnesium-dependent phosphatidate phosphatase catalyzes the conversion of phosphatidic acid into diacylglycerol. Last, the enzyme diacylglycerol O-acyltransferase synthesizes triacylglycerol from diacylglycerol and a fatty acyl-CoA.

Reactions and transport:
1. NADH + Dihydroxyacetone phosphate + Hydrogen Ion => NAD + Glycerol 3-phosphate; catalysed by Glycerol-3-phosphate dehydrogenase [NAD(+)], cytoplasmic (GPD1)
2. Gondoyl-CoA + Glycerol 3-phosphate => Coenzyme A + LPA(20:1(11Z)/0:0); catalysed by Dihydroxyacetone phosphate acyltransferase (GNPAT)
3. Transport: LPA(20:1(11Z)/0:0) [Mitochondrial Outer Membrane] => LPA(20:1(11Z)/0:0) [Endoplasmic Reticulum Membrane]
4. LPA(20:1(11Z)/0:0) + Docosadienoyl-CoA => Coenzyme A + PA(20:1(11Z)/22:2(13Z,16Z)); catalysed by 1-acyl-sn-glycerol-3-phosphate acyltransferase alpha (AGPAT1)
5. PA(20:1(11Z)/22:2(13Z,16Z)) + Water => DG(20:1(11Z)/22:2(13Z,16Z)/0:0) + Phosphate; catalysed by Lipin 1 (LPIN1)
6. DG(20:1(11Z)/22:2(13Z,16Z)/0:0) + Docosadienoyl-CoA => TG(20:1(11Z)/22:2(13Z,16Z)/22:2(13Z,16Z)) + Coenzyme A; catalysed by Diacylglycerol O-acyltransferase 1 (DGAT1)

Linked pathways:
Glycolysis via Dihydroxyacetone phosphate

Proteins:
Glycerol-3-phosphate dehydrogenase [NAD(+)], cytoplasmic (GPD1, Q5EA88); Dihydroxyacetone phosphate acyltransferase (GNPAT, A4IF87); Lipin 1 (LPIN1, E1BPE8); Diacylglycerol O-acyltransferase 1 (DGAT1, Q8MK44); 1-acyl-sn-glycerol-3-phosphate acyltransferase alpha (AGPAT1, Q95JH2)

Metabolites:
Coenzyme A; DG(20:1(11Z)/22:2(13Z,16Z)/0:0); Dihydroxyacetone phosphate; Docosadienoyl-CoA; Glycerol 3-phosphate; Gondoyl-CoA; Hydrogen Ion; LPA(20:1(11Z)/0:0); NAD; NADH; PA(20:1(11Z)/22:2(13Z,16Z)); Phosphate; TG(20:1(11Z)/22:2(13Z,16Z)/22:2(13Z,16Z)); Water